Cardiolipin Biosynthesis CL(14:1(9Z)/18:3(9Z,12Z,15Z)/20:0/20:4(5Z,8Z,11Z,14Z)) (SMP0097589, PW098612)

Organism: Drosophila melanogaster
Category: Metabolite Pathway / Metabolic

Summary
Cardiolipin (CL) is an important component of the inner mitochondrial membrane where it constitutes about 20% of the total lipid composition. It is essential for the optimal function of numerous enzymes that are involved in mitochondrial energy metabolism (Wikipedia). Cardiolipin biosynthesis occurs mainly in the mitochondria, but there also exists an alternative synthesis route for CDP-diacylglycerol that takes place in the endoplasmic reticulum. This second route may supplement this pathway. All membrane-localized enzymes are coloured dark green in the image. First, dihydroxyacetone phosphate (or glycerone phosphate) from glycolysis is used by the cytosolic enzyme glycerol-3-phosphate dehydrogenase [NAD(+)] to synthesize sn-glycerol 3-phosphate. Second, the mitochondrial outer membrane enzyme glycerol-3-phosphate acyltransferase esterifies an acyl-group to the sn-1 position of sn-glycerol 3-phosphate to form 1-acyl-sn-glycerol 3-phosphate (lysophosphatidic acid or LPA). Third, the enzyme 1-acyl-sn-glycerol-3-phosphate acyltransferase converts LPA into phosphatidic acid (PA or 1,2-diacyl-sn-glycerol 3-phosphate) by esterifying an acyl-group to the sn-2 position of the glycerol backbone. PA is then transferred to the inner mitochondrial membrane to continue cardiolipin synthesis. Fourth, magnesium-dependent phosphatidate cytidylyltransferase catalyzes the conversion of PA into CDP-diacylglycerol. Fifth, CDP-diacylglycerol--glycerol-3-phosphate 3-phosphatidyltransferase synthesizes phosphatidylglycerophosphate (PGP). Sixth, phosphatidylglycerophosphatase and protein-tyrosine phosphatase dephosphorylates PGP to form phosphatidylglycerol (PG). Last, cardiolipin synthase catalyzes the synthesis of cardiolipin by transferring a phosphatidyl group from a second CDP-diacylglycerol to PG. It requires a divalent metal cation cofactor.

Reactions and transport
1. NADH + Dihydroxyacetone phosphate + Hydrogen Ion => NAD + Glycerol 3-phosphate; enzyme: Glycerol-3-phosphate dehydrogenase [NAD(+)], cytoplasmic (Gpdh)
2. Myristoleoyl-CoA + Glycerol 3-phosphate => Coenzyme A + LPA(14:1(9Z)/0:0); enzyme: BcDNA.GH07066 (mino)
3. alpha-Linolenoyl-CoA + LPA(14:1(9Z)/0:0) => Coenzyme A + PA(14:1(9Z)/18:3(9Z,12Z,15Z)); enzyme: 1-acyl-sn-glycerol-3-phosphate acyltransferase (Agpat1)
4. Transport: PA(14:1(9Z)/18:3(9Z,12Z,15Z)) [Mitochondrial Outer Membrane] => PA(14:1(9Z)/18:3(9Z,12Z,15Z)) [Mitochondrial Inner Membrane]
5. Cytidine triphosphate + PA(14:1(9Z)/18:3(9Z,12Z,15Z)) => CDP-DG(14:1(9Z)/18:3(9Z,12Z,15Z)) + Pyrophosphate; enzyme: Phosphatidate cytidylyltransferase (CdsA-RA); EC 2.7.7.41
6. CDP-DG(14:1(9Z)/18:3(9Z,12Z,15Z)) + Glycerol 3-phosphate => Cytidine monophosphate + PGP(14:1(9Z)/18:3(9Z,12Z,15Z)); enzyme: CDP-diacylglycerol--glycerol-3-phosphate 3-phosphatidyltransferase (PL D); EC 2.7.8.5
7. Water + PGP(14:1(9Z)/18:3(9Z,12Z,15Z)) => PG(14:1(9Z)/18:3(9Z,12Z,15Z)) + Phosphate; enzyme: Phosphatidylglycerophosphatase and protein-tyrosine phosphatase 1 (PTPMT1)
8. PG(14:1(9Z)/18:3(9Z,12Z,15Z)) + CDP-DG(20:0/20:4(5Z,8Z,11Z,14Z)) => Cytidine monophosphate + CL(14:1(9Z)/18:3(9Z,12Z,15Z)/20:0/20:4(5Z,8Z,11Z,14Z)); enzyme: Probable cardiolipin synthase (CMP-forming) (CLS)

Linked pathways
Glycolysis via Dihydroxyacetone phosphate

Proteins
Phosphatidate cytidylyltransferase (CdsA-RA, B6IDT4); BcDNA.GH07066 (mino, Q9Y137); 1-acyl-sn-glycerol-3-phosphate acyltransferase (Agpat1, Q9VYJ4); Glycerol-3-phosphate dehydrogenase [NAD(+)], cytoplasmic (Gpdh, Q9VML0); CDP-diacylglycerol--glycerol-3-phosphate 3-phosphatidyltransferase (PL D, Q9VE36); Phosphatidylglycerophosphatase and protein-tyrosine phosphatase 1 (PTPMT1, Q9VCI6); Probable cardiolipin synthase (CMP-forming) (CLS, Q9VBN4)

Metabolites
CDP-DG(14:1(9Z)/18:3(9Z,12Z,15Z)); CDP-DG(20:0/20:4(5Z,8Z,11Z,14Z)); CL(14:1(9Z)/18:3(9Z,12Z,15Z)/20:0/20:4(5Z,8Z,11Z,14Z)); Coenzyme A; Cytidine monophosphate; Cytidine triphosphate; Dihydroxyacetone phosphate; Glycerol 3-phosphate; Hydrogen Ion; LPA(14:1(9Z)/0:0); Myristoleoyl-CoA; NAD; NADH; PA(14:1(9Z)/18:3(9Z,12Z,15Z)); PG(14:1(9Z)/18:3(9Z,12Z,15Z)); PGP(14:1(9Z)/18:3(9Z,12Z,15Z)); Phosphate; Pyrophosphate; Water; alpha-Linolenoyl-CoA

References
PMID 21676256, PMID 22409430, PMID 21985965, PMID 10731132, PMID 12537568, PMID 12537572